One subsystem of AGORA2 Escherichia coli KTE55, a genome-scale metabolic model of Escherichia coli KTE55, version 2.01: 15 reactions and 24 genes.

1. galactose-6-phosphate isomerase, EC 5.3.1.26
   6-Phospho-D-galactose ⇌ D-Tagatose 6-phosphate  (cytosol)
   Genes: A1SI_RS21155 or WP_000151734.1
   MetaNetX MNXR55526

2. Galactitol-1-phosphate dehydrogenase, EC 1.1.1.251
   Galactitol 1-phosphate + Nicotinamide adenine dinucleotide ⇌ proton + Nicotinamide adenine dinucleotide - reduced + D-Tagatose 6-phosphate  (cytosol)
   Genes: (A1SI_RS10180 or WP_000844243.1) or (A1SI_RS10180 or WP_000844243.1)
   MetaNetX MNXR2713

3. galactonate dehydratase, EC 4.2.1.6
   D-Galactonate → 2-Dehydro-3-deoxy-D-galactonate + Water  (cytosol)
   Genes: A1SI_RS01440 or A1SI_RS01440
   MetaNetX MNXR2500

4. 2-dehydro-3-deoxygalactonokinase, EC 2.7.1.58
   2-Dehydro-3-deoxy-D-galactonate + ATP → 2-Dehydro-3-deoxy-D-galactonate 6-phosphate + ADP + proton  (cytosol)
   Genes: A1SI_RS00695 or A1SI_RS01430
   MetaNetX MNXR33792

5. 2-dehydro-3-deoxy-6-phosphogalactonate aldolase, EC 4.1.2.21
   2-Dehydro-3-deoxy-D-galactonate 6-phosphate ⇌ Glyceraldehyde 3-phosphate + Pyruvate  (cytosol)
   Genes: (A1SI_RS00700 or A1SI_RS01435) or A1SI_RS04750
   MetaNetX MNXR55208

6. Tagatose-bisphosphate aldolase, EC 4.1.2.40
   D-Tagatose 1,6-biphosphate ⇌ Dihydroxyacetone phosphate + Glyceraldehyde 3-phosphate  (cytosol)
   Genes: A1SI_RS04405
   MetaNetX MNXR51075

7. galactitol-1-phosphate:NAD+ oxidoreductase
   Galactitol 1-phosphate + Nicotinamide adenine dinucleotide ⇌ L-Tagatose 6-phosphate + Nicotinamide adenine dinucleotide - reduced  (cytosol)
   Genes: A1SI_RS10180 or WP_000844243.1

8. 3-Ketolactose galactohydrolase
   3-Ketolactose + Water ⇌ 3-Keto-beta-D-galactose + beta D-glucose  (cytosol)
   Genes: WP_000177872.1 or A1SI_RS19050

9. b-galactosidase, EC 3.2.1.23
   Water + Lactose → D-Galactose + D-glucose  (cytosol)
   Genes: (WP_000177872.1 or A1SI_RS19050) or (WP_000177872.1 or A1SI_RS19050)
   MetaNetX MNXR93705

10. Galactokinase, EC 2.7.1.6
   ATP + D-Galactose → ADP + D-galactopyranose 1-phosphate + proton  (cytosol)
   Genes: A1SI_RS17355 or WP_000053414.1
   MetaNetX MNXR32659

11. Galactose-1-Phosphate Uridylyltransferase, EC 2.7.7.10, 2.7.7.64
   D-galactopyranose 1-phosphate + proton + UTP ⇌ Diphosphate + UDP-D-galactose(2-)  (cytosol)
   Genes: A1SI_RS17350 or WP_000191502.1
   Rhea 14212; KEGG R00502; MetaNetX MNXR100014

12. UDPglucose 4-Epimerase, EC 5.1.3.2
   UDPglucose ⇌ UDP-D-galactose(2-)  (cytosol)
   Genes: WP_001265445.1 or A1SI_RS17345
   KEGG R00291; MetaNetX MNXR105057

13. UDPglucose-Hexose-1-Phosphate Uridylyltransferase, EC 2.7.7.12
   D-galactopyranose 1-phosphate + UDPglucose ⇌ D-Glucose 1-phosphate + UDP-D-galactose(2-)  (cytosol)
   KEGG R00955; MetaNetX MNXR105090

14. UTP-Glucose-1-Phosphate Uridylyltransferase, EC 2.7.7.9
   D-Glucose 1-phosphate + proton + UTP ⇌ Diphosphate + UDPglucose  (cytosol)
   Genes: WP_000718995.1 or A1SI_RS14375 or A1SI_RS10420 or WP_000183053.1
   MetaNetX MNXR69105

15. 1,4-Lactone hydroxyacylhydrolase
   1,4-Lactone + Water ⇌ 4-Hydroxyacid + proton  (cytosol)
   Genes: WP_000635525.1

Subsystem: Galactose metabolism